626522.3 (emmamglass/bacterialvaginosis_interactions): Nitrogen metabolism
Organism: Alloprevotella tannerae ATCC 51259
5 reactions and 11 genes.
The model file names no subsystems; reactions are grouped by the subsystem or pathway that their identifiers have in BiGG, VMH, KEGG or MetaCyc, so a group may be only a fragment of its pathway.
The model names genes by KEGG entries, such as bcel:BcellWH2_05274. These are probably homologs, not this organism's own genes.

1. ATP:carbamate phosphotransferase (rxn01016_c), EC 2.7.2.2
   Carbamate + ATP <=> ADP + Carbamoylphosphate  (cytosol)
   Genes: bcel:BcellWH2_05274 or alq:C7Y71_001485 or haxi:HAALTHF_04080n

2. ammonia:ferricytochrome-c oxidoreductase (rxn03978_c), EC 1.7.2.2
   2 H2O + NH3 + 6 Cytochrome c3+ <=> 7 H+ + Nitrite + 6 Cytochrome c2+  (cytosol)
   Genes: pdn:HMPREF9137_1264 or poc:NCTC13071_01844 or dak:DaAHT2_0048

3. ammonium-hydroxide:NADP+ oxidoreductase (rxn14028_c), EC 1.7.1.4
   Nitrite + 3 NADH + 4 H+ => NH4OH + H2O + 3 NAD  (cytosol)
   Genes: amic:Ami3637_14445 or dal:Dalk_2354

4. reduced ferredoxin:dinitrogen oxidoreductase (ATP-hydrolysing) (rxn06874_c), EC 1.18.6.1
   N2 + 16 H2O + 16 ATP + 8 Reducedferredoxin <=> 16 ADP + 16 Phosphate + 2 NH3 + 6 H+ + 8 Oxidizedferredoxin + H2  (cytosol)
   Genes: mvn:Mevan_1152

5. Hydroxylamine Reductase (Nadh) (rxn27936_c), EC 1.7.1.10, 1.7.99.1
   Hydroxylamine + NADH + 2 H+ => H2O + NAD + NH3  (cytosol)
   Genes: pdn:HMPREF9137_1292 or mew:MSWAN_2151